ThominisUnknown (maureencarey/paradigm): Pentose phosphate pathway
Organism: an organism or community that the file does not name
9 reactions and 6 genes.
The model file names no subsystems; reactions are grouped by the subsystem or pathway that their identifiers have in BiGG, VMH, KEGG or MetaCyc, so a group may be only a fragment of its pathway.

1. Ribose-5-phosphate isomerase (RPI), EC 5.3.1.6
   Alpha-D-Ribose 5-phosphate → D-Ribulose 5-phosphate  (cytosol)
   Genes: THOM_0797-t26_1-p1

2. Ribulose 5-phosphate 3-epimerase (RPE), EC 5.1.3.1
   D-Ribulose 5-phosphate → D-Xylulose 5-phosphate  (cytosol)
   Genes: THOM_3287-t26_1-p1

3. Transketolase (TKT1), EC 2.2.1.1
   Alpha-D-Ribose 5-phosphate + D-Xylulose 5-phosphate → Glyceraldehyde 3-phosphate + Sedoheptulose 7-phosphate  (cytosol)
   Genes: THOM_0043-t26_1-p1

4. Phosphofructokinase (s7p) (PFK_3), EC 2.7.1.11
   ATP + Sedoheptulose 7-phosphate → ADP + H+ + Sedoheptulose 1,7-bisphosphate  (cytosol)
   Genes: (THOM_3303-t26_1-p1 and THOM_3303-t26_1-p1) or THOM_3303-t26_1-p1

5. Transketolase (TKT2), EC 2.2.1.1
   D-Erythrose 4-phosphate + D-Xylulose 5-phosphate → D-Fructose 6-phosphate + Glyceraldehyde 3-phosphate  (cytosol)
   Genes: THOM_0043-t26_1-p1

6. 6-phosphogluconolactonase (PGL), EC 3.1.1.31
   6-phospho-D-glucono-1,5-lactone + H2O → 6-Phospho-D-gluconate + H+  (cytosol)
   Genes: THOM_2068-t26_1-p1

7. Phosphogluconate dehydrogenase (GND), EC 1.1.1.44, 1.1.1.351
   6-Phospho-D-gluconate + Nicotinamide adenine dinucleotide phosphate → CO2 + Nicotinamide adenine dinucleotide phosphate - reduced + D-Ribulose 5-phosphate  (cytosol)
   Genes: THOM_1307-t26_1-p1

8. Phosphogluconate Dehydrogenase (GNDc)
   3 6-Phospho-D-gluconate + 3 Nicotinamide adenine dinucleotide phosphate → 3 CO2 + 3 Nicotinamide adenine dinucleotide phosphate - reduced + 3 D-Ribulose 5-phosphate  (cytosol)

9. 6-Phosphogluconolactonase (PGLc)
   3 6-phospho-D-glucono-1,5-lactone + 3 H2O → 3 6-Phospho-D-gluconate + 3 H+  (cytosol)